Pathway: O-Antigen repeat unit biosynthesis - Riemerella anatipestifer RA-CH-2
KEGG pathway rae00542
Organism: Riemerella anatipestifer RA-CH-2 (Prokaryotes > Bacteria > Bacteroidota > Riemerella)
Projected from a reference pathway through KEGG orthologs, so not all of it need apply to this organism.
Class: Metabolism > Glycan biosynthesis and metabolism

## Genes
  G148_0385: UDP-N-acetylmuramyl pentapeptide phosphotransferase/UDP-N-acetylglucosamine-1-phosphate transferase [K02851; EC 2.7.8.33, 2.7.8.35]
